Path2Models BMID000000141265: Arginine and proline metabolism
Organism: Geobacillus sp. (strain Y412MC10)
57 reactions and 78 genes.
The model assigns no subsystems; reactions are grouped by the KEGG pathway of their KEGG reaction, so a group may be only a fragment of its pathway. Arrows are two-way because the pipeline did not curate directions.

1. L-Glutamate:ammonia ligase (ADP-forming) (MNXR32767_i), EC 6.3.1.2
   H(+) + L-glutamine zwitterion + ADP + phosphate <-> NH4(+) + ATP + L-glutamate  (intracellular)
   Genes: GYMC10_2361 or GYMC10_5083 or GYMC10_2662 or MetaCyc_GH8K_5134_MONOMER or MetaCyc_GH8K_2408_MONOMER

2. L-Glutamate:NADP+ oxidoreductase (deaminating) (MNXR33333_i), EC 1.4.1.13, 1.4.1.2, 1.4.1.3, 1.4.1.4
   H2O + NADP(+) + L-glutamate <-> H(+) + NH4(+) + 2-oxoglutarate + NADPH  (intracellular)
   Genes: GYMC10_4994 or GYMC10_2407 or MetaCyc_GH8K_5045_MONOMER

3. L-Ornithine:2-oxo-acid aminotransferase (MNXR32762_i), EC 2.6.1.13
   L-ornithinium(1+) + 2-oxoglutarate <-> L-glutamic 5-semialdehyde zwitterion + L-glutamate  (intracellular)
   Genes: GYMC10_1997 or MetaCyc_GH8K_2044_MONOMER

4. L-Glutamate 5-semialdehyde:NAD+ oxidoreductase (MNXR32297_i), EC 1.5.1.12
   H2O + L-glutamic 5-semialdehyde zwitterion + NAD(+) <-> 2 H(+) + NADH(2-) + L-glutamate  (intracellular)
   Genes: GYMC10_0427

5. L-Glutamine amidohydrolase (MNXR32746_i), EC 1.4.1.13, 1.4.7.1, 3.5.1.2, 3.5.1.38, 4.3.3.6, 6.3.5.4, 6.3.5.5
   H2O + L-glutamine zwitterion <-> NH4(+) + L-glutamate  (intracellular)
   Genes: GYMC10_2662 or GYMC10_2361 or GYMC10_5083 or MetaCyc_GH8K_1887_MONOMER or MetaCyc_GH8K_1888_MONOMER or MetaCyc_GH8K_1520_MONOMER or MetaCyc_GH8K_2709_MONOMER or MetaCyc_GH8K_5413_MONOMER

6. (S)-1-pyrroline-5-carboxylate:NAD+ oxidoreductase (MNXR32068_i), EC 1.5.1.-, 1.5.1.12
   2 H2O + (S)-1-pyrroline-5-carboxylate + NAD(+) <-> H(+) + NADH(2-) + L-glutamate  (intracellular)
   Genes: GYMC10_0427

7. (S)-1-pyrroline-5-carboxylate:NADP+ oxidoreductase (MNXR32829_i), EC 1.5.1.12
   2 H2O + (S)-1-pyrroline-5-carboxylate + NADP(+) <-> H(+) + NADPH + L-glutamate  (intracellular)
   Genes: GYMC10_0427 or MetaCyc_GH8K_450_MONOMER

8. acetyl-CoA:L-glutamate N-acetyltransferase (MNXR30582_i), EC 2.1.4.1, 2.3.1.1
   H(+) + CoA + N-acetyl-L-glutamate(2-) <-> acetyl-CoA(4-) + L-glutamate  (intracellular)
   Genes: GYMC10_1735 or GYMC10_5852 or MetaCyc_GH8K_5950_MONOMER

9. acetyl-CoA:putrescine N-acetyltransferase (MNXR4515_i), EC 2.3.1.57
   H(+) + N-acetylputrescinium + CoA <-> putrescine + acetyl-CoA(4-)  (intracellular)
   Genes: GYMC10_2553 or GYMC10_4426

10. S-adenosylmethioninamine:putrescine 3-aminopropyltransferase (MNXR4892_i), EC 2.5.1.16
   H(+) + spermidine(3+) + 5'-S-methyl-5'-thioadenosine <-> putrescine + S-adenosylmethioninaminium  (intracellular)
   Genes: GYMC10_0101 or MetaCyc_GH8K_108_MONOMER

11. S-adenosyl-L-methionine carboxy-lyase [(5-deoxy-5-adenosyl)(3-aminopropyl)methylsulfonium-forming] (MNXR484_i), EC 4.1.1.50
   H(+) + S-adenosyl-L-methionine <-> CO(2) + S-adenosylmethioninaminium  (intracellular)
   Genes: GYMC10_1515 or GYMC10_5163 or MetaCyc_GH8K_1543_MONOMER or MetaCyc_GH8K_5216_MONOMER

12. S-adenosylmethioninamine:spermidine 3-aminopropyltransferase (MNXR4895_i), EC 2.5.1.16, 2.5.1.22
   H(+) + 5'-S-methyl-5'-thioadenosine + spermine(4+) <-> spermidine(3+) + S-adenosylmethioninaminium  (intracellular)
   Genes: GYMC10_0101

13. Urea amidohydrolase (MNXR5297_i), EC 3.5.1.5
   2 H(+) + urea + H2O <-> CO(2) + 2 NH4(+)  (intracellular)
   Genes: GYMC10_2929 or GYMC10_2930 or MetaCyc_GH8K_2976_MONOMER or MetaCyc_GH8K_2977_MONOMER

14. urea-1-carboxylate amidohydrolase (MNXR681_i), EC 3.5.1.54
   3 H(+) + urea-1-carboxylate + H2O <-> 2 CO(2) + 2 NH4(+)  (intracellular)
   Genes: MetaCyc_GH8K_3869_MONOMER

15. L-arginine carboxy-lyase (agmatine-forming) (MNXR778_i), EC 4.1.1.19
   H(+) + L-argininium(1+) <-> CO(2) + agmatinium(2+)  (intracellular)
   Genes: MetaCyc_GH8K_16_MONOMER

16. Agmatine amidinohydrolase (MNXR558_i), EC 3.5.3.11
   H2O + agmatinium(2+) <-> urea + putrescine  (intracellular)
   Genes: GYMC10_0102 or MetaCyc_GH8K_109_MONOMER

17. N-Acetylputrescine acetylhydrolase (MNXR6538_i), EC 3.5.1.62
   putrescine + acetate <-> N-acetylputrescinium + H2O  (intracellular)
   Genes: GYMC10_2553 or GYMC10_4426

18. N-Acetylputrescine:oxygen oxidoreductase(deaminating)(flavin-containing) (MNXR55048_i), EC 1.4.3.4
   H(+) + NH4(+) + 4-acetamidobutanal + hydrogen peroxide <-> H(+) + N-acetylputrescinium + H2O + dioxygen  (intracellular)
   Genes: GYMC10_0703

19. L-Arginine,NADPH:oxygen oxidoreductase (N-(omega)-hydroxyarginine-forming) (MNXR55774_i), EC 1.14.13.165, 1.14.13.39
   H(+) + dioxygen + NADPH + L-argininium(1+) <-> H(+) + N(omega)-hydroxyarginine + H2O + NADP(+)  (intracellular)
   Genes: GYMC10_4638

20. N-acetyl-L-glutamate-5-semialdehyde:NADP+ 5-oxidoreductase (phosphrylating) (MNXR571_i), EC 1.2.1.38
   H(+) + N-acetyl-L-gamma-glutamyl phosphate(3-) + NADPH <-> 2-acetamido-5-oxopentanoate + NADP(+) + phosphate  (intracellular)
   Genes: GYMC10_5853 or MetaCyc_GH8K_5951_MONOMER

21. N2-Acetyl-L-ornithine:2-oxoglutarate aminotransferase (MNXR30610_i), EC 2.6.1.11
   2-oxoglutarate + N(2)-acetyl-L-ornithine zwitterion <-> 2-acetamido-5-oxopentanoate + L-glutamate  (intracellular)
   Genes: MetaCyc_GH8K_5948_MONOMER

22. N2-Acetyl-L-ornithine:L-glutamate N-acetyltransferase (MNXR33559_i), EC 2.3.1.35
   L-ornithinium(1+) + N-acetyl-L-glutamate(2-) <-> N(2)-acetyl-L-ornithine zwitterion + L-glutamate  (intracellular)
   Genes: GYMC10_5852 or MetaCyc_GH8K_5950_MONOMER

23. N2-Acetyl-L-ornithine amidohydrolase (MNXR437_i), EC 3.5.1.14, 3.5.1.16
   H2O + N(2)-acetyl-L-ornithine zwitterion <-> L-ornithinium(1+) + acetate  (intracellular)
   Genes: GYMC10_5852

24. Carbamoyl-phosphate:L-ornithine carbamoyltransferase (MNXR3940_i), EC 2.1.3.3
   H(+) + L-citrulline zwitterion + phosphate <-> L-ornithinium(1+) + carbamoyl phosphate(2-)  (intracellular)
   Genes: GYMC10_5849 or MetaCyc_GH8K_5947_MONOMER

25. L-Arginine amidinohydrolase (MNXR780_i), EC 3.5.3.1
   H2O + L-argininium(1+) <-> L-ornithinium(1+) + urea  (intracellular)
   Genes: GYMC10_1998 or GYMC10_3530 or MetaCyc_GH8K_2045_MONOMER

26. Creatine amidinohydrolase (MNXR7024_i), EC 3.5.3.3
   H2O + creatine zwitterion <-> urea + sarcosine  (intracellular)

27. ATP:carbamate phosphotransferase (MNXR1064_i), EC 2.7.2.2
   2 H(+) + carbamoyl phosphate(2-) + ADP <-> CO(2) + NH4(+) + ATP  (intracellular)

28. Carbon-dioxide:ammonia ligase (ADP-forming,carbamate-phosphorylating) (MNXR6370_i), EC 6.3.4.16
   3 H(+) + carbamoyl phosphate(2-) + 2 ADP + phosphate <-> CO(2) + NH4(+) + H2O + 2 ATP  (intracellular)
   Genes: MetaCyc_GH8K_1887_MONOMER or MetaCyc_GH8K_1888_MONOMER

29. 4-Guanidinobutanamide amidohydrolase (MNXR55041_i), EC 3.5.1.4
   H2O + 4-guanidiniumylbutanamide(1+) <-> 4-guanidinobutanoic acid zwitterion + NH4(+)  (intracellular)
   Genes: GYMC10_3900 or GYMC10_6044

30. Creatinine iminohydrolase (MNXR5481_i), EC 3.5.4.1, 3.5.4.21
   H(+) + creatinine + H2O <-> NH4(+) + N-methylhydantoin  (intracellular)
   Genes: GYMC10_3398

31. L-glutamate:NAD+ oxidoreductase (deaminating) (MNXR32818_i), EC 1.4.1.2, 1.4.1.3, 1.4.1.4
   H2O + NAD(+) + L-glutamate <-> H(+) + NADH(2-) + NH4(+) + 2-oxoglutarate  (intracellular)
   Genes: GYMC10_4994 or GYMC10_2407

32. L-Proline:NAD+ 5-oxidoreductase (MNXR4062_i), EC 1.5.1.2, 1.5.99.8
   H(+) + H(+) + NADH(2-) + (S)-1-pyrroline-5-carboxylate <-> L-proline + NAD(+)  (intracellular)
   Genes: GYMC10_2268 or GYMC10_0428 or GYMC10_1334

33. trans-4-Hydroxy-L-proline:NAD+ 5-oxidoreductase (MNXR3011_i), EC 1.5.1.12, 1.5.1.2
   H(+) + H(+) + NADH(2-) + 1-pyrroline-3-hydroxy-5-carboxylate <-> NAD(+) + trans-4-hydroxy-L-proline zwitterion  (intracellular)
   Genes: GYMC10_2268

34. trans-4-Hydroxy-L-proline:NADP+ 5-oxidoreductase (MNXR3012_i), EC 1.5.1.12, 1.5.1.2
   H(+) + H(+) + NADPH + 1-pyrroline-3-hydroxy-5-carboxylate <-> NADP(+) + trans-4-hydroxy-L-proline zwitterion  (intracellular)
   Genes: GYMC10_2268

35. trans-4-Hydroxy-L-proline:(acceptor) oxidoreductase (MNXR59472_i), EC 1.5.-.-, 1.5.1.12, 1.5.99.8
   H(+) + FADH2 + 1-pyrroline-3-hydroxy-5-carboxylate <-> trans-4-hydroxy-L-proline zwitterion + FAD  (intracellular)
   Genes: GYMC10_2268

36. L-Proline:NADP+ 5-oxidoreductase (MNXR55820_i), EC 1.5.1.2
   2 H(+) + (S)-1-pyrroline-5-carboxylate + NADPH <-> L-proline + NADP(+)  (intracellular)
   Genes: GYMC10_2268 or GYMC10_0428 or GYMC10_1334 or MetaCyc_GH8K_1764_MONOMER or MetaCyc_GH8K_2315_MONOMER

37. L-1-Pyrroline-3-hydroxy-5-carboxylate:NADP+ oxidoreductase (MNXR26535_i), EC 1.5.1.12
   2 H2O + NADP(+) + 1-pyrroline-3-hydroxy-5-carboxylate <-> H(+) + 4-hydroxy-L-glutamate(1-) + NADPH  (intracellular)
   Genes: GYMC10_0427

38. L-1-Pyrroline-3-hydroxy-5-carboxylate:NAD+ oxidoreductase (MNXR26532_i), EC 1.5.1.-, 1.5.1.12
   2 H2O + NAD(+) + 1-pyrroline-3-hydroxy-5-carboxylate <-> H(+) + NADH(2-) + 4-hydroxy-L-glutamate(1-)  (intracellular)
   Genes: GYMC10_0427

39. L-erythro-4-Hydroxyglutamate:NAD+ oxidoreductase (MNXR54919_i), EC 1.5.1.12, 1.5.99.8
   H2O + L-4-hydroxyglutamate semialdehyde + NAD(+) <-> 2 H(+) + NADH(2-) + 4-hydroxy-L-glutamate(1-)  (intracellular)
   Genes: GYMC10_0427 or GYMC10_0428 or GYMC10_1334

40. 4-aminobutanal:NAD+ 1-oxidoreductase (MNXR337_i), EC 1.2.1.-, 1.2.1.19, 1.2.1.3
   H2O + 4-ammoniobutanal + NAD(+) <-> 2 H(+) + NADH(2-) + 4-aminobutanoate  (intracellular)
   Genes: GYMC10_3269 or GYMC10_5434

41. 4-Aminobutyraldehyde:NAD+ oxidoreductase (MNXR14923_i), EC 1.2.1.3
   H2O + 4-ammoniobutanal + NADP(+) <-> 2 H(+) + 4-aminobutanoate + NADPH  (intracellular)
   Genes: GYMC10_3269 or GYMC10_5434

42. N4-Acetylaminobutanal:NAD+ oxidoreductase (MNXR3689_i), EC 1.2.1.3
   2 H(+) + NADH(2-) + 4-acetamidobutanoate <-> 4-acetamidobutanal + H2O + NAD(+)  (intracellular)
   Genes: GYMC10_3269 or GYMC10_5434 or MetaCyc_GH8K_3316_MONOMER or MetaCyc_GH8K_5493_MONOMER

43. N-succinyl-L-glutamate 5-semialdehyde:NAD+ oxidoreductase (MNXR4831_i), EC 1.2.1.71
   2 H(+) + NADH(2-) + N-(3-carboxylatopropanoyl)-L-glutamate(3-) <-> N-succinyl-L-glutamic 5-semialdehyde(2-) + H2O + NAD(+)  (intracellular)
   Genes: MetaCyc_GH8K_3316_MONOMER or MetaCyc_GH8K_5493_MONOMER

44. N-(omega)-Hydroxyarginine,NADPH:oxygen oxidoreductase (nitric-oxide-forming) (MNXR55775_i), EC 1.14.13.165, 1.14.13.39
   H(+) + 2 H2O + 2 L-citrulline zwitterion + 2 nitric oxide + NADP(+) <-> 2 H(+) + 2 N(omega)-hydroxyarginine + 2 dioxygen + NADPH  (intracellular)
   Genes: GYMC10_4638

45. L-Arginine,NADPH:oxygen oxidoreductase (nitric-oxide-forming) (MNXR7577_i), EC 1.14.13.165, 1.14.13.39
   4 H2O + 2 L-citrulline zwitterion + 2 nitric oxide + 3 NADP(+) <-> H(+) + 4 dioxygen + 3 NADPH + 2 L-argininium(1+)  (intracellular)
   Genes: GYMC10_4638 or MetaCyc_GH8K_1751_MONOMER or MetaCyc_GH8K_4687_MONOMER

46. 2-(Nomega-L-arginino)succinate arginine-lyase (fumarate-forming) (MNXR782_i), EC 4.3.2.1
   L-argininium(1+) + fumarate(2-) <-> (N(omega)-L-arginino)succinate(1-)  (intracellular)
   Genes: GYMC10_5847 or MetaCyc_GH8K_5945_MONOMER

47. L-Citrulline:L-aspartate ligase (AMP-forming) (MNXR783_i), EC 6.3.4.5
   H(+) + diphosphate(3-) + AMP + (N(omega)-L-arginino)succinate(1-) <-> L-citrulline zwitterion + ATP + L-aspartate(1-)  (intracellular)
   Genes: GYMC10_5848 or MetaCyc_GH8K_5946_MONOMER

48. L-Arginine iminohydrolase (MNXR777_i), EC 3.5.3.15, 3.5.3.6
   H2O + L-argininium(1+) <-> NH4(+) + L-citrulline zwitterion  (intracellular)
   Genes: GYMC10_4638

49. L-glutamate-5-semialdehyde:NADP+ 5-oxidoreductase (phosphorylating) (MNXR2454_i), EC 1.2.1.41
   H(+) + L-gamma-glutamyl phosphate(2-) + NADPH <-> L-glutamic 5-semialdehyde zwitterion + NADP(+) + phosphate  (intracellular)
   Genes: GYMC10_2269 or MetaCyc_GH8K_2316_MONOMER

50. R03314 (MNXR2453_i)
   H(+) + H2O + (S)-1-pyrroline-5-carboxylate <-> L-glutamic 5-semialdehyde zwitterion  (intracellular)

51. L-proline:(acceptor) oxidoreductase (MNXR56693_i), EC 1.5.99.8
   H(+) + AH2 + (S)-1-pyrroline-5-carboxylate <-> L-proline + an oxidized electron acceptor  (intracellular)
   Genes: GYMC10_0428 or GYMC10_1334 or GYMC10_2268 or MetaCyc_GH8K_451_MONOMER or MetaCyc_GH8K_1360_MONOMER

52. R00135 (MNXR59113_i), EC 3.4.11.5
   H2O + a peptide <-> L-proline + a peptide  (intracellular)
   Genes: GYMC10_0235

53. proline racemase (MNXR5681_i), EC 5.1.1.4
   D-proline zwitterion <-> L-proline  (intracellular)

54. ATP:L-glutamate 5-phosphotransferase (MNXR32778_i), EC 2.7.2.11
   ATP + L-glutamate <-> L-gamma-glutamyl phosphate(2-) + ADP  (intracellular)
   Genes: GYMC10_2270 or MetaCyc_GH8K_2317_MONOMER

55. ATP:N-acetyl-L-glutamate 5-phosphotransferase (MNXR382_i), EC 2.7.2.8
   ATP + N-acetyl-L-glutamate(2-) <-> N-acetyl-L-gamma-glutamyl phosphate(3-) + ADP  (intracellular)
   Genes: GYMC10_5851 or MetaCyc_GH8K_5949_MONOMER

56. D-4-Hydroxy-2-oxoglutarate glyoxylate-lyase (MNXR56317_i), EC 4.1.1.3, 4.1.2.14, 4.1.3.16
   pyruvate + glyoxylate <-> D-4-hydroxy-2-oxoglutarate  (intracellular)
   Genes: GYMC10_4826 or GYMC10_5049 or GYMC10_5576

57. Creatinine amidohydrolase (MNXR6028_i), EC 3.5.2.10
   creatinine + H2O <-> creatine zwitterion  (intracellular)
   Genes: GYMC10_4833 or MetaCyc_GH8K_4883_MONOMER

Genes: GYMC10_2929, GYMC10_2930, MetaCyc_GH8K_2976_MONOMER, MetaCyc_GH8K_2977_MONOMER, GYMC10_5848, MetaCyc_GH8K_5946_MONOMER, GYMC10_5847, MetaCyc_GH8K_5945_MONOMER, GYMC10_4994, GYMC10_2407, MetaCyc_GH8K_5045_MONOMER, GYMC10_2361, GYMC10_5083, GYMC10_2662, MetaCyc_GH8K_5134_MONOMER, MetaCyc_GH8K_2408_MONOMER, MetaCyc_GH8K_1887_MONOMER, MetaCyc_GH8K_1888_MONOMER, MetaCyc_GH8K_1520_MONOMER, MetaCyc_GH8K_2709_MONOMER, MetaCyc_GH8K_5413_MONOMER, GYMC10_0427, MetaCyc_GH8K_450_MONOMER, GYMC10_0101, MetaCyc_GH8K_108_MONOMER, GYMC10_1515, GYMC10_5163, MetaCyc_GH8K_1543_MONOMER, MetaCyc_GH8K_5216_MONOMER, GYMC10_5849, MetaCyc_GH8K_5947_MONOMER, GYMC10_1998, GYMC10_3530, MetaCyc_GH8K_2045_MONOMER, GYMC10_1735, GYMC10_5852, MetaCyc_GH8K_5950_MONOMER, GYMC10_5851, MetaCyc_GH8K_5949_MONOMER, GYMC10_5853, MetaCyc_GH8K_5951_MONOMER, GYMC10_1997, MetaCyc_GH8K_2044_MONOMER, GYMC10_2268, GYMC10_0428, GYMC10_1334, MetaCyc_GH8K_1764_MONOMER, MetaCyc_GH8K_2315_MONOMER, MetaCyc_GH8K_451_MONOMER, MetaCyc_GH8K_1360_MONOMER, GYMC10_0235, GYMC10_4826, GYMC10_5049, GYMC10_5576, GYMC10_4638, GYMC10_3900, GYMC10_6044, GYMC10_0102, MetaCyc_GH8K_109_MONOMER, GYMC10_2270, MetaCyc_GH8K_2317_MONOMER, GYMC10_2269, MetaCyc_GH8K_2316_MONOMER, GYMC10_3269, GYMC10_5434, GYMC10_2553, GYMC10_4426, GYMC10_0703, MetaCyc_GH8K_3316_MONOMER, MetaCyc_GH8K_5493_MONOMER, MetaCyc_GH8K_1751_MONOMER, MetaCyc_GH8K_4687_MONOMER, GYMC10_4833, MetaCyc_GH8K_4883_MONOMER, GYMC10_3398, MetaCyc_GH8K_5948_MONOMER, MetaCyc_GH8K_3869_MONOMER, MetaCyc_GH8K_16_MONOMER